Generated by homology with MetaCyc database (JunGeng/Microbiota-D3): glycolysis V (Pyrococcus)
Organism: Alistipes shahii WAL 8301
6 reactions and 6 genes.

reaction | equation | compartment | EC | gene rule | PMID
F16ALDOLASE-RXN: fructose-bisphosphate aldolase;fructose-1,6-bisphosphate aldolase;D-fructose-1,6-bisphosphate D-glyceraldehyde-3-phosphate-lyase (glycerone-phosphate-forming);fructose bisphosphate aldolase;D-fructose 1,6-bisphosphate aldolase | beta-D-fructose 1,6-bisphosphate ⇌ glycerone phosphate + D-glyceraldehyde 3-phosphate | system | 4.1.2.13 | NQ492_RS15790 [WP_015546201.1] | -
TRIOSEPISOMERIZATION-RXN: triose phosphate isomerase;D-glyceraldehyde-3-phosphate aldose-ketose-isomerase;triosephosphate isomerase;triose-phosphate isomerase | D-glyceraldehyde 3-phosphate ⇌ glycerone phosphate | system | 5.3.1.1 | tpiA [WP_015547074.1] | -
3PGAREARR-RXN: 2,3-bisphosphoglycerate-independent phosphoglycerate mutase;2,3-bisphosphoglycerate-dependent phosphoglycerate mutase;cofactor-independent phosphoglycerate mutase | 2-phospho-D-glycerate ⇌ 3-phospho-D-glycerate | system | 5.4.2.12 | gpmI [WP_015545990.1] | -
2PGADEHYDRAT-RXN: enolase;phosphoglycerate enolase;phosphopyruvate hydratase | 2-phospho-D-glycerate ⇌ phosphoenolpyruvate + H2O | system | 4.2.1.11 | eno [WP_015547377.1] | -
PEPDEPHOS-RXN: pyruvate kinase | ADP + phosphoenolpyruvate + H+ → ATP + pyruvate | system | 2.7.1.40 | pyk [WP_015546752.1] | -
PGLUCISOM-RXN: phosphohexose isomerase;phosphoglucose isomerase;glucose-6-phosphate isomerase;Glucose-6-phosphate isomerase;glucose 6-phosphate isomerase | D-glucose-6-phosphate ⇌ beta-D-fructofuranose 6-phosphate | system | 5.3.1.9 | NQ492_RS04775 [WP_044054797.1] | -